Beta oxidation in an organism or community that the file does not name
Subsystem of Cherry (AsaLap/PlantGEMs), a genome-scale metabolic model of an organism or community that the file does not name. It holds 7 reactions and 1 gene.

1. 3-hydroxyacyl-CoA dehydrogenase, EC 1.1.1.211
   (S)-3-Hydroxyhexadecanoyl-CoA + NAD+_x <=> 3-Oxopalmitoyl-CoA + NADH_x  (compartment x)
   Genes: mRNA:PAV01_REGINAg0018001 or mRNA:PAV01_REGINAg0018001

2. 3-hydroxyacyl-CoA dehydrogenase, EC 1.1.1.211
   (S)-3-Hydroxytetradecanoyl-CoA + NAD+_x <=> 3-Oxotetradecanoyl-CoA + NADH_x  (compartment x)
   Genes: mRNA:PAV01_REGINAg0018001 or mRNA:PAV01_REGINAg0018001

3. 3-hydroxyacyl-CoA dehydrogenase, EC 1.1.1.211
   (S)-3-Hydroxydodecanoyl-CoA + NAD+_x <=> 3-Oxododecanoyl-CoA + NADH_x  (compartment x)
   Genes: mRNA:PAV01_REGINAg0018001 or mRNA:PAV01_REGINAg0018001

4. 3-hydroxyacyl-CoA dehydrogenase, EC 1.1.1.211
   (S)-Hydroxydecanoyl-CoA + NAD+_x <=> 3-Oxodecanoyl-CoA + NADH_x  (compartment x)
   Genes: mRNA:PAV01_REGINAg0018001 or mRNA:PAV01_REGINAg0018001

5. 3-hydroxyacyl-CoA dehydrogenase, EC 1.1.1.211
   (S)-Hydroxyoctanoyl-CoA + NAD+_x <=> 3-Oxooctanoyl-CoA + NADH_x  (compartment x)
   Genes: mRNA:PAV01_REGINAg0018001 or mRNA:PAV01_REGINAg0018001

6. 3-hydroxyacyl-CoA dehydrogenase, EC 1.1.1.211
   (S)-Hydroxyhexanoyl-CoA + NAD+_x <=> 3-Oxohexanoyl-CoA + NADH_x  (compartment x)
   Genes: mRNA:PAV01_REGINAg0018001 or mRNA:PAV01_REGINAg0018001

7. 3-hydroxyacyl-CoA dehydrogenase, EC 1.1.1.35
   (S)-3-Hydroxybutanoyl-CoA + NAD+_x <=> Acetoacetyl-CoA + NADH_x  (compartment x)
   Genes: mRNA:PAV01_REGINAg0018001 or mRNA:PAV01_REGINAg0018001